Model Exported from COBRA Toolbox (Chao-NNU/Pan-genome-sacle-metabolic-model-of-Aspergillus): Reactions with no subsystem (part 4 of 6)
Organism: Aspergillus oryzae
1209 reactions and 636 genes.

reaction | equation | compartment | EC | gene rule | PMID
(1.14.13.-) | fumiquinazoline F + H+ + NADPH(4-) + dioxygen => fumiquinazoline F-indoline-3'-ol + H2O + NADP(3-) | cytosol | 1.14.13.- | - | -
phenol.NADPH:oxogen oxidoreductase (2-hydroxylating) (1.14.13.7) | H+ + NADPH(4-) + dioxygen + Phenol => Catechol + H2O + NADP(3-) | cytosol | 1.14.13.7 | GMF77439.1 | -
Shikimate:NADP+ 3-oxidoreductase (1.1.1.25|1.1.1.282)_0_0_0_0_0_0_0_0_0_0_0_0_0_0_0_0_0_0_0_0 | 3-dehydroshikimate + 2 H+ + NADPH(4-) => NADP(3-) + shikimate | cytosol | 1.1.1.25, 1.1.1.282 | - | -
ATP:shikimate 3-phosphotransferase (2.7.1.71) | ATP(4-) + shikimate => ADP(3-) + 2 H+ + shikimate 5-phosphate(3-) | cytosol | 2.7.1.71 | - | -
carotenoid beta-end group lyase (decyclizing) (5.5.1.19) | lycopene => gamma-carotene | cytosol | 5.5.1.19 | GMF68357.1 | -
carotenoid beta-end group lyase (decyclizing) (5.5.1.19) | gamma-carotene => beta-Carotene | cytosol | 5.5.1.19 | GMF68357.1 | -
beta-carotene:oxygen 15.15'-oxidoreductase (bond-cleaving) (1.13.11.63) | beta-Carotene + dioxygen => 2 All-trans-Retinal | cytosol | 1.13.11.63 | - | -
retinal:oxygen oxidoreductase (1.2.3.1)_0_0_0_0_0_0_0_0_0_0_1_1_1_1_1_0_0_0_0_0_0_0_0_0_0 | H2O + dioxygen + All-trans-Retinal => hydrogen peroxide + H+ + retinoate | cytosol | 1.2.3.1 | - | -
15-cis-phytoene:acceptor oxidoreductase (1.3.99.28|1.3.99.29|1.3.99.30|1.3.99.31) | 2 ferricytochrome c + 15-cis-phytoene => 2 ferrocytochrome c + all-trans-phytofluene | cytosol | 1.3.99.28, 1.3.99.29, 1.3.99.30, 1.3.99.31 | GMF68356.1 | -
15-cis-phytoene:acceptor oxidoreductase (1.3.99.28|1.3.99.29|1.3.99.30|1.3.99.31|1.3.5.5) | 2 ferricytochrome c + all-trans-phytofluene => 2 ferrocytochrome c + all-trans-zeta-carotene | cytosol | 1.3.99.28, 1.3.99.29, 1.3.99.30, 1.3.99.31, 1.3.5.5 | GMF68356.1 | -
L-Serine:glyoxylate aminotransferase (2.6.1.45) | glyoxylate + L-serine zwitterion => glycine zwitterion + 3-hydroxypyruvate | cytosol | 2.6.1.45 | GMF81152.1 | -
8-amino-7-oxononanoate synthase (2.3.1.47) | L-alanine zwitterion + H+ + pimeloyl-CoA(5-) => 8-amino-7-oxononanoic acid zwitterion + CO2 + coenzyme A(4-) | cytosol | 2.3.1.47 | GMF75897.1 or GMF81642.1 or GMF72347.1 | -
S-Adenosyl-L-methionine:8-amino-7-oxononanoate aminotransferase (2.6.1.62) | 8-amino-7-oxononanoic acid zwitterion + S-adenosyl-L-methionine zwitterion + H+ <=> S-adenosyl-4-methylthio-2-oxobutanoate + 7,8-diaminononanoate cation | cytosol | 2.6.1.62 | GMF78198.1 | -
7.8-Diaminononanoate:carbon-dioxide cyclo-ligase (6.3.3.3) | ATP(4-) + CO2 + 7,8-diaminononanoate cation => ADP(3-) + dethiobiotin(1-) + 3 H+ + phosphate | cytosol | 6.3.3.3 | GMF75896.1 | -
L-Alanine:tRNA(Ala) ligase (AMP-forming) (6.1.1.7) | L-alanine zwitterion + ATP(4-) + TRNA(Ala) => Ala-tRNA(Ala) + AMP(2-) + diphosphate(3-) | cytosol | 6.1.1.7 | GMF68321.1 | -
fumiquinazoline synthase (6.3.2.-) | L-alanine zwitterion + anthranilate + 3 ATP(4-) + L-tryptophan zwitterion => 3 AMP(2-) + fumiquinazoline F + H2O + 2 H+ + 3 diphosphate(3-) | cytosol | 6.3.2.- | - | -
L-cysteine hydrogen-sulfide-lyase (deaminating pyruvate-forming) (4.4.1.1) | L-cysteine zwitterion + H2O => hydrogen sulfide + ammonium + pyruvate | cytosol | 4.4.1.1 | GMF68262.1 | -
L-Cysteine:tRNA(Cys) ligase (AMP-forming) (6.1.1.16) | ATP(4-) + L-cysteine zwitterion + TRNA(Cys) => AMP(2-) + Cys-tRNA(Cys) + diphosphate(3-) | cytosol | 6.1.1.16 | GMF78321.1 | -
L-Glutamine:tRNA(Gln) ligase (AMP-forming) (6.1.1.18) | ATP(4-) + L-glutamine zwitterion + TRNA(Gln) => AMP(2-) + Gln-tRNA(Gln) + diphosphate(3-) | cytosol | 6.1.1.18 | - | -
UTP:L-glutamine amido-ligase (ADP-forming) (6.3.4.2) | ATP(4-) + L-glutamine zwitterion + H2O + UTP(4-) => ADP(3-) + CTP(4-) + L-glutamate + 2 H+ + phosphate | cytosol | 6.3.4.2 | GMF70758.1 | -
CDP phosphohydrolase (3.6.1.5) | CTP(4-) + H2O => CDP(3-) + H+ + phosphate | cytosol | 3.6.1.5 | GMF70608.1 | -
artificial | 0.716 ATP(4-) + 0.697 CTP(4-) + 0.718 GTP(4-) + H2O + 3.064 H+ + 0.934 UTP(4-) => 3.064 diphosphate(3-) + RNA 1 g | cytosol | - | - | -
Xanthosine-5'-phosphate:L-glutamine amido-ligase (AMP-forming) (6.3.5.2) | ATP(4-) + L-glutamine zwitterion + H2O + 5'-xanthylate(2-) => AMP(2-) + L-glutamate + GMP(2-) + 2 H+ + diphosphate(3-) | cytosol | 6.3.5.2 | GMF76852.1 | -
L-aspartate:L-glutamine amido-ligase (AMP-forming) (6.3.5.4) | L-aspartate + ATP(4-) + L-glutamine zwitterion + H2O => AMP(2-) + L-asparagine zwitterion + L-glutamate + H+ + diphosphate(3-) | cytosol | 6.3.5.4 | GMF74218.1 | -
L-asparagine amidohydrolase (3.5.1.1|3.5.1.38|3.5.5.4) | L-asparagine zwitterion + H2O => L-aspartate + ammonium | cytosol | 3.5.1.1, 3.5.1.38, 3.5.5.4 | GMF81089.1 | -
carbamoyl-phosphate:L-aspartate carbamoyltransferase (2.1.3.2) | L-aspartate + carbamoyl phosphate(2-) => N-carbamoyl-L-aspartate(2-) + H+ + phosphate | cytosol | 2.1.3.2 | - | -
(S)-dihydroorotate amidohydrolase (3.5.2.3) | N-carbamoyl-L-aspartate(2-) + H+ <=> (S)-dihydroorotate + H2O | cytosol | 3.5.2.3 | GMF76323.1 | -
dihydroorotate dehydrogenase, molecular oxygen can replace fumarate (1.3.98.1) | (S)-dihydroorotate + dioxygen => hydrogen peroxide + orotate | cytosol | 1.3.98.1 | GMF70823.1 | -
ATP:L-aspartate 4-phosphotransferase (2.7.2.4) | L-aspartate + ATP(4-) => 4-phosphonato-L-aspartic acid(2-) + ADP(3-) | cytosol | 2.7.2.4 | GMF79581.1 | -
L-aspartate 1-carboxy-lyase (beta-alanine-forming) (4.1.1.11|4.1.1.15) | L-aspartate + H+ => beta-alanine zwitterion + CO2 | cytosol | 4.1.1.11, 4.1.1.15 | GMF76002.1 | -
L-Aspartate:tRNA(Asp) ligase (AMP-forming) (6.1.1.12|6.1.1.23) | L-aspartate + ATP(4-) + TRNA(Asp) => AMP(2-) + Asp-tRNA(Asp) + diphosphate(3-) | cytosol | 6.1.1.12, 6.1.1.23 | GMF73579.1 | -
L-Asparagine:tRNA(Asn) ligase (AMP-forming) (6.1.1.22) | L-asparagine zwitterion + ATP(4-) + TRNA(Asn) => AMP(2-) + Asn-tRNA(Asn) + diphosphate(3-) | cytosol | 6.1.1.22 | GMF67295.1 | -
HCO3-:L-glutamine amido-ligase (ADP-forming. carbamate-phosphorylating) (6.3.5.5) | 2 ATP(4-) + L-glutamine zwitterion + H2O + hydrogencarbonate => 2 ADP(3-) + carbamoyl phosphate(2-) + L-glutamate + 2 H+ + phosphate | cytosol | 6.3.5.5 | GMF77019.1 | -
ATP:D-fructose-6-phosphate 1-phosphotransferase (2.7.1.11) | beta-D-fructofuranose 6-phosphate(2-) + UTP(4-) => beta-D-fructofuranose 1,6-bisphosphate(4-) + H+ + UDP(3-) | cytosol | 2.7.1.11 | GMF74427.1 or GMF76764.1 | -
D-Fructose 1.6-bisphosphate 1-phosphohydrolase (3.1.3.11) | beta-D-fructofuranose 1,6-bisphosphate(4-) + H2O => beta-D-fructofuranose 6-phosphate(2-) + phosphate | cytosol | 3.1.3.11 | GMF74003.1 | -
ATP:D-fructose-6-phosphate 1-phosphotransferase (2.7.1.11) | ATP(4-) + beta-D-fructofuranose 6-phosphate(2-) => ADP(3-) + beta-D-fructofuranose 1,6-bisphosphate(4-) + H+ | cytosol | 2.7.1.11 | GMF74427.1 or GMF76764.1 | -
D-mannose-6-phosphate aldose-ketose-isomerase (5.3.1.8) | beta-D-fructofuranose 6-phosphate(2-) <=> alpha-D-mannose 6-phosphate(2-) | cytosol | 5.3.1.8 | GMF69734.1 | -
D-mannose 6-phosphate 1.6-phosphomutase (5.4.2.8) | alpha-D-mannose 6-phosphate(2-) <=> alpha-D-mannose 1-phosphate(2-) | cytosol | 5.4.2.8 | GMF81196.1 | -
GTP:D-mannose-1-phosphate guanylyltransferase (2.7.7.13) | GTP(4-) + H+ + alpha-D-mannose 1-phosphate(2-) => GDP-alpha-D-mannose(2-) + diphosphate(3-) | cytosol | 2.7.7.13 | GMF73240.1 | -
Mannosyl phosphorylinositol ceramide synthase (2.4.1.-)_1_1_1_1_1_0_0_0_0_0_0_0_0_0_0_0_0_0_0_0_0_0_0_0_0 | GDP-alpha-D-mannose(2-) + inositol phosphorylceramide, ceramide-3 (24C) => GDP(3-) + H+ + mannose-inositol phosphorylceramide, ceramide-3 (24C) | cytosol | 2.4.1.- | - | -
GDPmannose:dolichyl-phosphate O-D-mannosyltransferase (2.4.1.83) | dolichyl phosphate + GDP-alpha-D-mannose(2-) => dolichyl D-mannosyl phosphate + GDP(3-) + 2 H+ | cytosol | 2.4.1.83 | GMF71084.1 | -
mannosyl transferase (2.4.1.-) | dolichyl D-mannosyl phosphate + H+ => dolichyl phosphate + (1->4)-beta-D-mannan | cytosol | 2.4.1.- | - | -
artificial | 6.1736 (1->4)-beta-D-mannan => mannan 1 g | cytosol | - | - | -
ADP-sugar diphosphatase (3.6.1.21) | GDP-alpha-D-mannose(2-) + H2O => GMP(2-) + 2 H+ + alpha-D-mannose 1-phosphate(2-) | cytosol | 3.6.1.21 | GMF70969.1 | -
(3.1.3.-) | H2O + alpha-D-mannose 1-phosphate(2-) => D-mannose + phosphate | cytosol | 3.1.3.- | - | -
ATP:D-mannose 6-phosphotransferase (2.7.1.1) | dATP(4-) + D-mannose => dADP(3-) + H+ + alpha-D-mannose 6-phosphate(2-) | cytosol | 2.7.1.1 | GMF77309.1 | -
ATP:D-mannose 6-phosphotransferase (2.7.1.1|2.7.1.7) | ATP(4-) + D-mannose => ADP(3-) + H+ + alpha-D-mannose 6-phosphate(2-) | cytosol | 2.7.1.1, 2.7.1.7 | GMF77309.1 | -
Epimelibiose galactohydrolase (3.2.1.22) | D-galactopyranose + D-mannose <=> epimelibiose + H2O | cytosol | 3.2.1.22 | GMF71704.1 or GMF75016.1 or GMF69778.1 | -
D-Glucose 1-phosphate 1.6-phosphomutase (5.4.2.2|5.4.2.5) | alpha-D-glucose 6-phosphate(2-) <=> alpha-D-glucose 1-phosphate(2-) | cytosol | 5.4.2.2, 5.4.2.5 | GMF68798.1 | -
UTP:D-glucose-1-phosphate uridylyltransferase (2.7.7.9|2.7.7.64) | alpha-D-glucose 1-phosphate(2-) + H+ + UTP(4-) => diphosphate(3-) + UDP-D-glucose(2-) | cytosol | 2.7.7.9, 2.7.7.64 | GMF81632.1 | -
(2.4.1.11) | H2O + UDP-D-glucose(2-) => Glycogen C6H10O5 + H+ + UDP(3-) | cytosol | 2.4.1.11 | GMF73865.1 | -
(2.4.1.1) | Glycogen C6H10O5 + phosphate => alpha-D-glucose 1-phosphate(2-) | cytosol | 2.4.1.1 | GMF69691.1 | -
UDP-glucose:D-galactose-1-phosphate uridylyltransferase (2.7.7.12) | alpha-D-galactose 1-phosphate(2-) + UDP-D-glucose(2-) <=> alpha-D-glucose 1-phosphate(2-) + UDP-alpha-D-galactose(2-) | cytosol | 2.7.7.12 | GMF77954.1 | -
UDP-glucose 4-epimerase UDP-D-glucose 4-epimerase (5.1.3.2) | UDP-alpha-D-galactose(2-) <=> UDP-D-glucose(2-) | cytosol | 5.1.3.2, 5.1.3.3 | GMF80321.1 | -
Glycogen synthase (2.4.1.11) | H2O + UDP-D-glucose(2-) => (1,4-alpha-D-glucosyl)n + H+ + UDP(3-) | cytosol | 2.4.1.11 | GMF73865.1 | -
(2.4.1.18) | (1,4-alpha-D-glucosyl)n => Glycogen C6H10O5 | cytosol | 2.4.1.18 | GMF76804.1 | -
(3.2.1.3) | Glycogen C6H10O5 + H2O => alpha-D-glucose | cytosol | 3.2.1.3 | GMF70082.1 | -
artificial | 5.5507 Glycogen C6H10O5 => glycogen 1 g | cytosol | - | - | -
UDPglucose:1.3-D-glucan 3-D-glucosyltransferase (2.4.1.34) | UDP-D-glucose(2-) => (1->3)-beta-D-glucan + H+ + UDP(3-) | cytosol | 2.4.1.34 | GMF69332.1 | -
1.3-D-Glucan glucanohydrolase (3.2.1.58) | (1->3)-beta-D-glucan + H2O => alpha-D-glucose | cytosol | 3.2.1.58 | GMF78984.1 | -
artificial | 6.1736 (1->3)-beta-D-glucan => (1->3)-beta-D-glucan 1 g | cytosol | - | - | -
1D-myo-inositol-3-phosphate lyase (isomerizing) (5.5.1.4) | alpha-D-glucose 6-phosphate(2-) => 1D-myo-inositol 1-phosphate | cytosol | 5.5.1.4 | GMF70338.1 | -
1D-myo-inositol 1-phosphate phosphohydrolase (3.1.3.25) | H2O + 1D-myo-inositol 1-phosphate => myo-Inositol + phosphate | cytosol | 3.1.3.25 | GMF81067.1 | -
myo-Inositol:oxygen oxidoreductase (1.13.99.1) | myo-Inositol + dioxygen => D-glucopyranuronate + H2O + H+ | cytosol | 1.13.99.1 | GMF77807.1 | -
1-D-Galactosyl-myo-inositol galactohydrolase (3.2.1.22) | D-galactopyranose + myo-Inositol <=> alpha-D-galactosyl-(1->3)-1D-myo-inositol + H2O | cytosol | 3.2.1.22 | GMF71704.1 or GMF75016.1 or GMF69778.1 | -
1D-myo-inositol-3-phosphate lyase (isomerizing) (5.5.1.4) | alpha-D-glucose 6-phosphate(2-) => 1D-myo-inositol 3-phosphate | cytosol | 5.5.1.4 | GMF70338.1 | -
1D-myo-inositol 3-phosphate phosphohydrolase (3.1.3.25) | H2O + 1D-myo-inositol 3-phosphate => myo-Inositol + phosphate | cytosol | 3.1.3.25 | GMF81067.1 | -
ATP:1-phosphatidyl-1D-myo-inositol 3-phosphotransferase (2.7.1.137|2.7.1.154) | ATP(4-) + 1-phosphatidyl-1D-myo-inositol(1-) => ADP(3-) + H+ + 1-phosphatidyl-1D-myo-inositol 3-phosphate(3-) | cytosol | 2.7.1.137, 2.7.1.154, 2.7.11.1 | GMF68639.1 | -
ATP:1-phosphatidyl-1D-myo-inositol-3-phosphate 5-phosphotransferase (2.7.1.150) | ATP(4-) + 1-phosphatidyl-1D-myo-inositol 3-phosphate(3-) => ADP(3-) + H+ + 1-phosphatidyl-1D-myo-inositol 3,5-bisphosphate(5-) | cytosol | 2.7.1.150 | GMF79406.1 | -
phosphatidylinositol 3.5-bisphosphate 5-phosphatase (3.1.3.-) | H2O + 1-phosphatidyl-1D-myo-inositol 3,5-bisphosphate(5-) => phosphate + 1-phosphatidyl-1D-myo-inositol 3-phosphate(3-) | cytosol | 3.1.3.- | - | -
1-Phosphatidyl-1D-myo-inositol 3-phosphate 3-phosphohydrolase (3.1.3.64|3.1.3.67) | H2O + 1-phosphatidyl-1D-myo-inositol 3-phosphate(3-) => phosphate + 1-phosphatidyl-1D-myo-inositol(1-) | cytosol | 3.1.3.64, 3.1.3.67 | GMF81347.1 | -
ATP:1-Phosphatidyl-1D-myo-inositol 4-phosphotransferase (2.7.1.67) | ATP(4-) + 1-phosphatidyl-1D-myo-inositol(1-) => ADP(3-) + H+ + 1-phosphatidyl-1D-myo-inositol 4-phosphate(3-) | cytosol | 2.7.1.67 | GMF81657.1 | -
ATP:1-phosphatidyl-1D-myo-inositol-4-phosphate 5-phosphotransferase (2.7.1.68) | ATP(4-) + 1-phosphatidyl-1D-myo-inositol 4-phosphate(3-) => ADP(3-) + H+ + 1-phosphatidyl-1D-myo-inositol 4,5-bisphosphate(5-) | cytosol | 2.7.1.68 | GMF73440.1 | -
Phosphatidyl-myo-inositol-4.5-bisphosphate 4-phosphohydrolase (3.1.3.36) | H2O + 1-phosphatidyl-1D-myo-inositol 4,5-bisphosphate(5-) => phosphate + 1-phosphatidyl-1D-myo-inositol 4-phosphate(3-) | cytosol | 3.1.3.36 | GMF81901.1 or GMF70920.1 | -
phosphatidyl-myo-inositol-4-phosphate 4-phosphohydrolase (3.1.3.-) | H2O + 1-phosphatidyl-1D-myo-inositol 4-phosphate(3-) => phosphate + 1-phosphatidyl-1D-myo-inositol(1-) | cytosol | 3.1.3.- | - | -
1-Phosphatidyl-D-myo-inositol inositolphosphohydrolase (3.1.4.3|3.1.4.11|4.6.1.13) | H2O + 1-phosphatidyl-1D-myo-inositol(1-) => 1,2-diacyl-sn-glycerol + H+ + 1D-myo-inositol 1-phosphate | cytosol | 3.1.4.3, 3.1.4.11, 4.6.1.13 | GMF72218.1 or GMF78647.1 | -
1-phosphatidyl-1D-myo-inositol 1 gram (monounsaturated) | H+ + 1-phosphatidyl-1D-myo-inositol(1-) => 0.8214 1-phosphatidyl-1D-myo-inositol 1 gram (monounsaturated) | cytosol | - | - | -
CDP-diacylglycerol:L-serine 3-phosphatidyltransferase (2.7.8.8) | CDP-diacylglycerol(2-) + L-serine zwitterion => CMP(2-) + H+ + 3-sn-phosphatidyl-L-serine(1-) | cytosol | 2.7.8.8 | GMF78679.1 | -
Phsophatidyl-L-serine carboxy-lyase (4.1.1.65) | H+ + 3-sn-phosphatidyl-L-serine(1-) => CO2 + phosphatidylethanolamine zwitterion | cytosol | 4.1.1.65 | GMF69539.1 | -
phosphatidylethanolamine 1-acylhydrolase (3.1.1.32) | H2O + phosphatidylethanolamine zwitterion => 2-acyl-sn-glycero-3-phosphoethanolamine + fatty acid | cytosol | 3.1.1.32 | GMF69946.1 | -
L-2-Lysophosphatidylethanolamine aldehydohydrolase (3.1.1.5) | 2-acyl-sn-glycero-3-phosphoethanolamine + H2O => fatty acid + sn-glycero-3-phosphoethanolamine zwitterion | cytosol | 3.1.1.5 | GMF69604.1 or GMF71941.1 | -
sn-Glycero-3-phosphoethanolamine glycerophosphohydrolase (3.1.4.2|3.1.4.46) | sn-glycero-3-phosphoethanolamine zwitterion + H2O => ethanolaminium(1+) + sn-glycerol 3-phosphate(2-) + H+ | cytosol | 3.1.4.2, 3.1.4.46 | GMF70703.1 | -
phosphatidylethanolamine 2-acylhydrolase (3.1.1.4) | H2O + phosphatidylethanolamine zwitterion => 1-acyl-sn-glycero-3-phosphoethanolamine + fatty acid | cytosol | 3.1.1.4 | GMF77517.1 | -
phosphatidylethanolamine zwitterion transport | phosphatidylethanolamine zwitterion => 0.7033 phosphatidylethanolamine 1 g (monounsaturated) | cytosol | - | - | -
3-sn-phosphatidyl-L-serine(1-) transport | H+ + 3-sn-phosphatidyl-L-serine(1-) => 0.7463 phosphoserine 1 g (monounsaturated) | cytosol | - | - | -
(3.1.3.4) | H2O + phosphatidate => 1,2-diacyl-sn-glycerol + phosphate | cytosol | 3.1.3.4 | GMF80535.1 | -
Phosphatidate 1 g (monounsaturated) transport | 2 H+ + phosphatidate => 0.6582 phosphatidate 1 g (monounsaturated) | cytosol | - | - | -
Phosphocholine 1 g (monounsaturated) transport | 1,2-diacyl-sn-glycero-3-phosphocholine => 0.7454 Phosphocholine 1 g (monounsaturated) | cytosol | - | - | -
1-Acyl-sn-glycero-3-phosphocholine acylhydrolase (3.1.1.5) | 1-O-acyl-sn-glycero-3-phosphocholine(1+) + H2O => fatty acid + sn-glycero-3-phosphocholine + H+ | cytosol | 3.1.1.5 | GMF69604.1 or GMF71941.1 | -
sterol O-acyltransferase (2.3.1.26) | acyl-CoA + 9xi-episterol + 2 H+ => coenzyme A(4-) + episterol ester | cytosol | - | GMF78752.1 | -
sterol estarase (3.1.1.13) | episterol ester + H2O => 9xi-episterol + fatty acid | cytosol | - | GMF75722.1 | -
episterol,ferrocytochrome b5:oxygen oxidoreductase 5,6-dehydrogenating (1.14.19.20) | 9xi-episterol + 2 ferrocytochrome b5 + 2 H+ + dioxygen => 5,7,24(28)-ergostatrienol + 2 ferricytochrome b5 + 2 H2O | cytosol | 1.14.19.20 | GMF79440.1 | -
sterol O-acyltransferase (2.3.1.26) | acyl-CoA + fecosterol + 2 H+ => coenzyme A(4-) + fecosterol ester | cytosol | - | GMF78752.1 | -
sterol estarase (3.1.1.13) | fecosterol ester + H2O => fatty acid + fecosterol | cytosol | - | GMF75722.1 | -
sterol O-acyltransferase (2.3.1.26) | acyl-CoA + 2 H+ + zymosterol => coenzyme A(4-) + zymosterol ester | cytosol | - | GMF78752.1 | -
sterol estarase (3.1.1.13) | H2O + zymosterol ester => fatty acid + zymosterol | cytosol | - | GMF75722.1 | -
S-Adenosyl-L-methionine:zymosterol C-methyltransferase (2.1.1.41) | S-adenosyl-L-methionine zwitterion + zymosterol => S-adenosyl-L-homocysteine zwitterion + fecosterol + 2 H+ | cytosol | 2.1.1.41 | GMF74400.1 | -
delta8.24-Cholestadien-3beta-ol delta7-delta8-isomerase (5.3.3.5) | zymosterol => 5alpha-cholesta-7,24-dien-3beta-ol | cytosol | 5.3.3.5 | GMF76891.1 | -
acyl-CoA desaturase (1.14.19.1) | (9Z)-oleoyl-CoA + 2 ferrocytochrome b5 + 2 H+ + dioxygen => (9Z,12Z)-linoleoyl-CoA + 2 ferricytochrome b5 + 2 H2O | cytosol | 1.14.19.1 | GMF73888.1 or GMF69918.1 | -
acyl-CoA desaturase (1.14.19.1) | (9Z,12Z)-linoleoyl-CoA + 2 ferrocytochrome b5 + 2 H+ + dioxygen => (9Z,12Z,15Z)-alpha-linolenoyl-CoA + 2 ferricytochrome b5 + 2 H2O | cytosol | 1.14.19.1 | GMF73888.1 or GMF69918.1 | -
acyl-CoA desaturase (1.14.19.1) | 2 ferrocytochrome b5 + 2 H+ + dioxygen + stearoyl-CoA(4-) => (9Z)-oleoyl-CoA + 2 ferricytochrome b5 + 2 H2O | cytosol | 1.14.19.1 | GMF73888.1 or GMF69918.1 | -
lathosterol,ferrocytochrome b5:oxygen oxidoreductase 5,6-dehydrogenating(1.14.19.20) | 2 ferrocytochrome b5 + 2 H+ + lathosterol + dioxygen => 7-dehydrocholesterol + 2 ferricytochrome b5 + 2 H2O | cytosol | 1.14.19.20 | GMF79440.1 | -
5.10-Methylenetetrahydrofolate:dUMP C-methyltransferase (2.1.1.45) | dUMP(2-) + (6R)-5,10-methylenetetrahydrofolate(2-) => dihydrofolate(2-) + dTMP(2-) | cytosol | 2.1.1.45 | GMF78470.1 | -
5.10-Methylenetetrahydrofolate:3-methyl-2-oxobutanoate hydroxymethyltransferase (2.1.2.11) | 3-methyl-2-oxobutanoate + H2O + (6R)-5,10-methylenetetrahydrofolate(2-) => 2-dehydropantoate + (6S)-5,6,7,8-tetrahydrofolate | cytosol | - | GMF70100.1 | -
spontaneous 0 0 0 0 0 0 0 0 0 0 | H2O + (6R)-5,10-methylenetetrahydrofolate(2-) => formaldehyde + (6S)-5,6,7,8-tetrahydrofolate | cytosol | - | - | -
L-serine hydro-lyase (adding homocysteine  L-cystathionine-forming) (4.2.1.22) | L-homocysteine zwitterion + L-serine zwitterion => L-cystathionine dizwitterion + H2O | cytosol | 4.2.1.22 | GMF80289.1 | -
L-cystathionine cysteine-lyase (deaminating 2-oxobutanoate-forming) (4.4.1.1) | L-cystathionine dizwitterion + H2O => 2-oxobutanoate + L-cysteine zwitterion + ammonium | cytosol | 4.4.1.1 | GMF68262.1 | -
L-cystathionine L-homocysteine-lyase (deaminating; pyruvate-forming) | L-cystathionine dizwitterion + H2O => L-homocysteine zwitterion + ammonium + pyruvate | cytosol | 4.4.1.8, 4.4.1.13 | GMF79036.1 | -
2-aminomuconate aminohydrolase (3.5.99.5) | 2-aminomuconate + H2O + H+ => gamma-oxalocrotonate + ammonium | cytosol | 3.5.99.5 | GMF72158.1 or GMF79300.1 | -
nitrite:acceptor oxidoreductase (1.7.99.-)_0_0_0_0_0_0_0_0_0_0 | nitrate + reduced thioredoxin => H2O + nitrite + oxidized thioredoxin | cytosol | 1.7.99.- | - | -
ATP:pyridoxal 5'-phosphotransferase (2.7.1.35) | ATP(4-) + pyridoxal => ADP(3-) + H+ + pyridoxal 5'-phosphate(2-) | cytosol | 2.7.1.35 | GMF75922.1 | -
incomplete | L-histidine zwitterion + pyridoxal 5'-phosphate(2-) => 4-amino-2-methyl-5-phosphonatooxymethylpyrimidine(2-) | cytosol | - | - | -
ATP:4-amino-2-methyl-5-phosphomethylpyrimidine phosphotransferase (2.7.4.7) | 4-amino-2-methyl-5-phosphonatooxymethylpyrimidine(2-) + ATP(4-) => 4-amino-2-methyl-5-diphosphonatooxymethylpyrimidine(3-) + ADP(3-) | cytosol | 2.7.4.7 | - | -
L-tryptophan:oxygen 2-oxidoreductase (decarboxylating) (1.13.12.3) | dioxygen + L-tryptophan zwitterion => CO2 + H2O + Indole-3-acetamide | cytosol | 1.13.12.3 | GMF80551.1 | -
Indole-3-acetamide amidohydrolase (3.5.1.4) | H2O + Indole-3-acetamide => indole-3-acetate + ammonium | cytosol | 3.5.1.4 | GMF71188.1 | -
L-Tryptophan -tRNA(Trp) ligase (AMP-forming) (6.1.1.2) | ATP(4-) + TRNA(Trp) + L-tryptophan zwitterion => AMP(2-) + diphosphate(3-) + Trp-tRNA(Trp) | cytosol | 6.1.1.2 | GMF71013.1 | -
chorismate pyruvate-lyase (amino-accepting anthranilate-forming) (4.1.3.27) | chorismate(2-) + ammonium => anthranilate + H2O + H+ + pyruvate | cytosol | 4.1.3.27 | GMF75501.1 | -
Chorismate pyruvatemutase (5.4.99.5) | chorismate(2-) => (1s,4s)-prephenate(2-) | cytosol | 5.4.99.5 | GMF80966.1 | -
prephenate hydro-lyase (decarboxylating phenylpyruvate-forming) (4.2.1.51|4.2.1.91) | H+ + (1s,4s)-prephenate(2-) => CO2 + H2O + keto-phenylpyruvate | cytosol | 4.2.1.51, 4.2.1.91 | GMF79588.1 | -
Phenylpyruvate:oxygen oxidoreductase (hydroxylating.decarboxylating) (1.13.11.27) | dioxygen + keto-phenylpyruvate => (2-hydroxyphenyl)acetate + CO2 | cytosol | 1.13.11.27 | GMF72795.1 | -
4-amino-4-deoxychorismate pyruvate-lyase (4.1.3.38) | 4-amino-4-deoxychorismate(1-) => 4-aminobenzoate + H+ + pyruvate | cytosol | 4.1.3.38 | GMF71012.1 or GMF71015.1 | -
6-(hydroxymethyl)-7.8-dihydropterin:4-aminobenzoate 2-amino-4-hydroxydihydropteridine-6-methenyltransferase (2.5.1.15) | 2-amino-6-(hydroxymethyl)-7,8-dihydropteridin-4-one + 4-aminobenzoate => 7,8-dihydropteroate + H2O | cytosol | 2.5.1.15 | - | -
3-Hydroxyanthranilate:oxygen 3.4-oxidoreductase (decyclizing) (1.13.11.6) | 3-hydroxyanthranilate + dioxygen => aminocarboxymuconate semialdehyde + H+ | cytosol | 1.13.11.6 | GMF66884.1 | -
2-Amino-3-carboxymuconate semialdehyde carboxy-lyase (4.1.1.45) | aminocarboxymuconate semialdehyde + H+ => 2-aminomuconate semialdehyde + CO2 | cytosol | 4.1.1.45 | GMF77907.1 or GMF75731.1 | -
aminocarboxymuconate semialdehyde  conversion | aminocarboxymuconate semialdehyde => H2O + quinolinate(2-) | cytosol | - | - | -
UTP:uridine 5'-phosphotransferase (2.7.1.48) | uridine + UTP(4-) => H+ + UDP(3-) + UMP(2-) | cytosol | 2.7.1.48 | GMF67321.1 | -
UTP:cytidine 5'-phosphotransferase (2.7.1.48) | cytidine + UTP(4-) => CMP(2-) + H+ + UDP(3-) | cytosol | 2.7.1.48 | GMF67321.1 | -
UTP:N-acetyl-D-glucosamine-1-phosphate uridylyltransferase (2.7.7.23) | N-acetyl-alpha-D-glucosamine 1-phosphate(2-) + H+ + UTP(4-) => diphosphate(3-) + UDP-N-acetyl-alpha-D-glucosamine(2-) | cytosol | 2.7.7.23 | - | -
UDP-N-acetyl-D-glucosamine:chitin 4-beta-N-acetylglucosaminyl-transferase (2.4.1.16) | UDP-N-acetyl-alpha-D-glucosamine(2-) => Chitin monomer + H+ + UDP(3-) | cytosol | 2.4.1.16 | GMF72176.1 | -
chitinase (3.2.1.14) | Chitin monomer + H2O => N-acetyl-D-glucosamine | cytosol | 3.2.1.14 | GMF68121.1 | -
Chitin amidohydrolase (3.5.1.41) | Chitin monomer + H2O => acetate + chitosan + H+ | cytosol | 3.5.1.41 | GMF66964.1 | -
(3.2.1.132) | chitosan + H2O => 2-dehydro-D-gluconate + H+ | cytosol | 3.2.1.132 | GMF78113.1 | -
artificial | 4.9208 Chitin monomer => chitin 1 g | cytosol | - | - | -
UTP phosphohydrolase (3.6.1.5|3.6.1.39) | H2O + UTP(4-) => H+ + phosphate + UDP(3-) | cytosol | 3.6.1.5, 3.6.1.39 | GMF70608.1 | -
Uridine triphosphate pyrophosphohydrolase (3.6.1.8|3.6.1.9|3.6.1.19) | H2O + UTP(4-) => H+ + diphosphate(3-) + UMP(2-) | cytosol | 3.6.1.8, 3.6.1.9, 3.6.1.19 | GMF81520.1 | -
GTP 7,8-8,9-dihydrolase(3.5.4.16) | GTP(4-) + H2O => 7,8-dihydroneopterin 3'-triphosphate(4-) + formate + H+ | cytosol | 3.5.4.16 | GMF81138.1 | -
7,8-dihydroneopterin-3'-triphosphate phosphohydrolase (alkaline optimum) (3.6.1.-) | 7,8-dihydroneopterin 3'-triphosphate(4-) + 3 H2O => 7,8-dihydroneopterin + 2 H+ + 3 phosphate | cytosol | 3.1.3.1, 3.1.3.54, 3.1.7.6 | GMF72906.1 or GMF79983.1 | -
7,8-dihydroneopterin glycolaldehyde-lyase [6-(hydroxymethyl)-7,8-dihydropterin-forming] (4.1.2.25) | 7,8-dihydroneopterin => 2-amino-6-(hydroxymethyl)-7,8-dihydropteridin-4-one + glycolaldehyde | cytosol | 4.1.2.25 | GMF80700.1 | -
GTP 7.8-8.9-dihydrolase (diphosphate-forming) (3.5.4.25) | GTP(4-) + 3 H2O => 2,5-diamino-4-hydroxy-6-(5-phosphonatoribosylamino)pyrimidine + formate + 2 H+ + diphosphate(3-) | cytosol | 3.5.4.25 | GMF69737.1 | -
(3.6.1.5|3.6.5.1|3.6.5.2|3.6.5.3|3.6.5.4|3.6.5.5|3.6.5.6) | GTP(4-) + H2O => GDP(3-) + H+ + phosphate | cytosol | 3.6.1.5, 3.6.5.1, 3.6.5.2, 3.6.5.3, 3.6.5.4, 3.6.5.5, 3.6.5.6 | GMF75554.1 or GMF68308.1 | -
Apyrase(3.6.1.5) | GTP(4-) + 2 H2O => GMP(2-) + 2 H+ + 2 phosphate | cytosol | 3.6.1.5 | GMF70608.1 | -
GTP diphosphate-lyase (cyclizing; 3'.5'-cyclic-GMP-forming) (4.6.1.2) | GTP(4-) => 3',5'-cyclic GMP(1-) + diphosphate(3-) | cytosol | 4.6.1.2 | GMF81007.1 | -
Guanosine 3'.5'-cyclic phosphate 5'-nucleotidohydrolase (3.1.4.17|3.1.4.35) | 3',5'-cyclic GMP(1-) + H2O => GMP(2-) + H+ | cytosol | 3.1.4.17, 3.1.4.35 | GMF68876.1 | -
dATP:cytidine 5'-phosphotransferase (2.7.1.48) | cytidine + dATP(4-) => CMP(2-) + dADP(3-) + H+ | cytosol | 2.7.1.48 | GMF67321.1 | -
dCTP:cytidine 5'-phosphotransferase (2.7.1.48) | cytidine + dCTP(4-) => CMP(2-) + dCDP(3-) + H+ | cytosol | 2.7.1.48 | GMF67321.1 | -
dUTP:cytidine 5'-phosphotransferase (2.7.1.48) | cytidine + dUTP(4-) => CMP(2-) + dUDP(3-) + H+ | cytosol | 2.7.1.48 | GMF67321.1 | -
dGTP:cytidine 5'-phosphotransferase (2.7.1.48) | cytidine + dGTP(4-) => CMP(2-) + dGDP(3-) + H+ | cytosol | 2.7.1.48 | GMF67321.1 | -
dTTP:cytidine 5'-phosphotransferase (2.7.1.48) | cytidine + dTTP(4-) => CMP(2-) + dTDP(3-) + H+ | cytosol | 2.7.1.48 | GMF67321.1 | -
dTDP phosphohydrolase (3.6.1.5) | dTDP(3-) + H2O => dTMP(2-) + H+ + phosphate | cytosol | 3.6.1.5 | GMF70608.1 | -
Phosphatidylglycerophosphate phosphohydrolase (3.1.3.27) | H2O + 1-(3-sn-phosphatidyl)-sn-glycerol 3-phosphate => phosphatidylglycerol(1-) + phosphate | cytosol | - | GMF70579.1 | -
Phosphatidylglycerol cholinephosphohydrolase (3.1.4.3) | H2O + phosphatidylglycerol(1-) => 1,2-diacyl-sn-glycerol + sn-glycerol 3-phosphate(2-) + H+ | cytosol | - | GMF68239.1 | -
triacylglycerol acylhydrolase (3.1.1.3) | H2O + triglyceride => 1,2-diacyl-sn-glycerol + fatty acid | cytosol | 3.1.1.3 | GMF81068.1 | -
5alpha-Cholest-7-en-3beta-ol delta7-delta8-isomerase (5.3.3.5) | zymostenol => lathosterol | cytosol | 5.3.3.5 | GMF76891.1 | -
dATP:D-fructose 6-phosphotransferase (2.7.1.1) | dATP(4-) + D-fructose => dADP(3-) + beta-D-fructofuranose 6-phosphate(2-) + H+ | cytosol | 2.7.1.1 | GMF77309.1 | -
ATP:D-fructose 6-phosphotransferase (2.7.1.1|2.7.1.4) | ATP(4-) + D-fructose => ADP(3-) + beta-D-fructofuranose 6-phosphate(2-) + H+ | cytosol | 2.7.1.1, 2.7.1.4 | GMF77309.1 | -
ATP:L-methionine S-adenosyltransferase (2.5.1.6) | ATP(4-) + H2O + L-methionine zwitterion => S-adenosyl-L-methionine zwitterion + phosphate + diphosphate(3-) | cytosol | 2.5.1.6 | GMF72711.1 | -
ATP:N-ribosylnicotinamide 5'-phosphotransferase (2.7.1.22) | ATP(4-) + N-ribosylnicotinamide => ADP(3-) + H+ + NMN(-) | cytosol | 2.7.1.22 | GMF73956.1 | -
ATP:(R)-mevalonate 5-phosphotransferase (2.7.1.36) | ATP(4-) + (R)-mevalonate => (R)-5-phosphonatomevalonate(3-) + ADP(3-) + H+ | cytosol | 2.7.1.36 | GMF72413.1 | -
ATP:(R)-5-phosphomevalonate phosphotransferase (2.7.4.2) | (R)-5-phosphonatomevalonate(3-) + ATP(4-) => (R)-5-diphosphonatomevalonate(4-) + ADP(3-) | cytosol | 2.7.4.2 | GMF76792.1 | -
ATP:(R)-5-diphosphomevalonate carboxy-lyase (adding ATP) (4.1.1.33) | (R)-5-diphosphonatomevalonate(4-) + ATP(4-) => ADP(3-) + CO2 + isopentenyl diphosphate + phosphate | cytosol | 4.1.1.33 | GMF72497.1 | -
Dimethylallyl-diphosphate:isopentenyl-diphosphate dimethylallyltranstransferase (2.5.1.1) | dimethylallyl diphosphate + isopentenyl diphosphate => geranyl diphosphate(3-) + diphosphate(3-) | cytosol | 2.5.1.1 | - | -
Geranyl-diphosphate:isopentenyl-diphosphate geranyltrans-transferase (2.5.1.10) | geranyl diphosphate(3-) + isopentenyl diphosphate => 2-trans,6-trans-farnesyl diphosphate(3-) + diphosphate(3-) | cytosol | 2.5.1.10 | GMF73868.1 | -
trans.trans-Farnesyl-diphosphate:isopentenyl-diphosphate farnesyltranstransferase (2.5.1.29) | 2-trans,6-trans-farnesyl diphosphate(3-) + isopentenyl diphosphate => geranylgeranyl diphosphate(3-) + diphosphate(3-) | cytosol | 2.5.1.29 | GMF75176.1 | -
geranylgeranyl-diphosphate:geranylgeranyl-diphosphate geranylgeranyltransferase (15-cis-phytoene forming) (2.5.1.32) | 2 geranylgeranyl diphosphate(3-) => 15-cis-phytoene + 2 diphosphate(3-) | cytosol | 2.5.1.32 | GMF77195.1 | -
ent-copalyl-diphosphate lyase (5.5.1.13) | geranylgeranyl diphosphate(3-) => ent-copalyl diphosphate | cytosol | 5.5.1.13 | GMF70375.1 | -
ent-copalyl-diphosphate diphosphate-lyase (4.2.3.19) | ent-copalyl diphosphate => ent-kaurene + diphosphate(3-) | cytosol | 4.2.3.19 | GMF72957.1 | -
Isopentenyl-diphosphate delta3-delta2-isomerase (5.3.3.2) | isopentenyl diphosphate <=> dimethylallyl diphosphate | cytosol | 5.3.3.2 | GMF66777.1 or GMF80565.1 | -
ATP:uridine 5'-phosphotransferase (2.7.1.48) | ATP(4-) + uridine => ADP(3-) + H+ + UMP(2-) | cytosol | 2.7.1.48 | GMF67321.1 | -
ATP:thiamine-diphosphate phosphotransferase (2.7.4.15|2.7.6.2) | ATP(4-) + thiamine(+) diphosphate(3-) => ADP(3-) + thiamine(+) triphosphate(4-) | cytosol | 2.7.4.15, 2.7.6.2 | GMF78875.1 or GMF70628.1 | -
Thiamin-triphosphate phosphohydrolase (3.6.1.28) | H2O + thiamine(+) triphosphate(4-) => H+ + phosphate + thiamine(+) diphosphate(3-) | cytosol | 3.6.1.28 | GMF71950.1 | -
Thiamin diphosphate phosphohydrolase (3.6.1.15) | H2O + thiamine(+) diphosphate(3-) => H+ + phosphate + thiamine(+) monophosphate(2-) | cytosol | 3.6.1.15 | GMF70838.1 | -
thiamin monophosphate phosphohydrolase (3.1.3.1|3.1.3.2|3.1.3.100) | H2O + thiamine(+) monophosphate(2-) => phosphate + thiamine(1+) | cytosol | 3.1.3.1, 3.1.3.2, 3.1.3.100 | GMF72906.1 or GMF79983.1 | -
ATP:thiamine diphosphotransferase (2.7.6.2) | ATP(4-) + thiamine(1+) => AMP(2-) + H+ + thiamine(+) diphosphate(3-) | cytosol | 2.7.6.2 | GMF78875.1 or GMF70628.1 | -
ATP:1D-myo-inositol 1-diphosphate 2.3.4.5.6-pentakisphosphate 5-phosphotransferase (2.7.4.21) | ATP(4-) + H+ + 1-diphospho-1D-myo-inositol 2,3,4,5,6-pentakisphosphate(13-) => ADP(3-) + 1,5-bis(diphospho)-1D-myo-inositol 2,3,4,6-tetrakisphosphate(13-) | cytosol | 2.7.4.21 | GMF77768.1 | -
(3.6.1.52) | H2O + 1,5-bis(diphospho)-1D-myo-inositol 2,3,4,6-tetrakisphosphate(13-) => 2 H+ + phosphate + 1-diphospho-1D-myo-inositol 2,3,4,5,6-pentakisphosphate(13-) | cytosol | 3.6.1.52 | GMF72183.1 | -
ATP:dAMP phosphotransferase (2.7.4.3|2.7.4.11) | ATP(4-) + dAMP(2-) => ADP(3-) + dADP(3-) | cytosol | 2.7.4.3, 2.7.4.11 | GMF68968.1 or GMF75940.1 | -
ATP:FMN adenylyltransferase (2.7.7.2) | ATP(4-) + FMN(3-) + H+ => FAD(3-) + diphosphate(3-) | cytosol | 2.7.7.2 | GMF80548.1 | -
FAD nucleotidohydrolase (3.6.1.18) | FAD(3-) + H2O => AMP(2-) + FMN(3-) + 2 H+ | cytosol | 3.6.1.18, 3.6.1.9 | GMF81520.1 | -
1-(5-phospho-D-ribosyl)-5-amino-4-imidazolecarboxylate carboxy-lyase (4.1.1.21) | 5-amino-1-(5-phosphonato-D-ribosyl)imidazol-3-ium + ATP(4-) + CO2 + H2O => 5-amino-1-(5-phosphonato-D-ribosyl)imidazolium-4-carboxylate(2-) + ADP(3-) + 2 H+ + phosphate | cytosol | 4.1.1.21 | GMF74051.1 | -
ATP diphosphate-lyase (cyclizing; 3'.5'-cyclic-AMP-forming) (4.6.1.1) | ATP(4-) => 3',5'-cyclic AMP(1-) + diphosphate(3-) | cytosol | 4.6.1.1 | GMF67493.1 | -
adenosine 3'.5'-phosphate 5'-nucleotidohydrolase (3.1.4.17|3.1.4.53) | 3',5'-cyclic AMP(1-) + H2O => AMP(2-) + H+ | cytosol | 3.1.4.17, 3.1.4.53 | GMF75989.1 | -
L-Tyrosine:tRNA(Tyr) ligase (AMP-forming) (6.1.1.1) | ATP(4-) + TRNA(Tyr) + L-tyrosine zwitterion => AMP(2-) + diphosphate(3-) + Tyr-tRNA(Tyr) | cytosol | 6.1.1.1 | GMF72337.1 or GMF77584.1 | -
L-Methionine:tRNAMet ligase (AMP-forming) (6.1.1.10) | ATP(4-) + L-methionine zwitterion + TRNA(Met) => AMP(2-) + Met-tRNA(Met) + diphosphate(3-) | cytosol | 6.1.1.10 | GMF67737.1 | -
L-Serine:tRNA(Ser) ligase (AMP-forming) (6.1.1.11) | ATP(4-) + L-serine zwitterion + TRNA(Ser) => AMP(2-) + diphosphate(3-) + Ser-tRNA(Ser) | cytosol | 6.1.1.11 | GMF75999.1 | -
(3.6.1.17|3.6.1.40.5) | P(1),P(4)-bis(5'-adenosyl) tetraphosphate(4-) + H2O => AMP(2-) + ATP(4-) + 2 H+ | cytosol | 3.6.1.17, 3.6.1.40 | GMF78832.1 | -
L-Phenylalanine:tRNA(Ala) ligase (AMP-forming) (6.1.1.20) | ATP(4-) + L-phenylalanine zwitterion + TRNA(Phe) => AMP(2-) + Phe-tRNA(Phe) + diphosphate(3-) | cytosol | 6.1.1.20 | GMF78676.1 | -
L-Threonine:tRNA(Thr) ligase (AMP-forming) (6.1.1.3) | ATP(4-) + L-threonine zwitterion + TRNA(Thr) => AMP(2-) + diphosphate(3-) + Thr-tRNA(Thr) | cytosol | 6.1.1.3 | GMF69360.1 | -
L-Leucine:tRNA(Leu) ligase (AMP-forming) (6.1.1.4) | ATP(4-) + L-leucine zwitterion + TRNA(Leu) => AMP(2-) + Leu-tRNA(Leu) + diphosphate(3-) | cytosol | 6.1.1.4 | GMF75496.1 | -
L-lysine:tRNALys ligase (AMP-forming) (6.1.1.6) | ATP(4-) + L-lysinium + TRNA(Lys) => AMP(2-) + Lys-tRNA(Lys) + diphosphate(3-) | cytosol | 6.1.1.6 | GMF73238.1 | -
Xanthosine-5'-phosphate:ammonia ligase (AMP-forming) (6.3.5.2) | ATP(4-) + ammonium + 5'-xanthylate(2-) => AMP(2-) + GMP(2-) + 2 H+ + diphosphate(3-) | cytosol | 6.3.5.2 | GMF76852.1 | -
ATP:D-glucosamine 6-phosphotransferase (2.7.1.1|2.7.1.8) | ATP(4-) + D-glucosamine(1+) => ADP(3-) + alpha-D-glucosamine 6-phosphate + H+ | cytosol | 2.7.1.1, 2.7.1.8 | GMF77309.1 | -
ATP:pyridoxal 5'-phosphotransferase (2.7.1.35) | ATP(4-) + pyridoxaminium(1+) => ADP(3-) + H+ + pyridoxamine 5'-phosphate(1-) | cytosol | 2.7.1.35 | GMF75922.1 | -
Pyridoxamine-5'-phosphate:oxygen oxidoreductase (deaminating) (1.4.3.5) | H2O + dioxygen + pyridoxamine 5'-phosphate(1-) => hydrogen peroxide + ammonium + pyridoxal 5'-phosphate(2-) | cytosol | 1.4.3.5 | GMF76794.1 | -
ATP:pyridoxine 5'-phosphotransferase (2.7.1.35) | ATP(4-) + pyridoxine => ADP(3-) + H+ + pyridoxine 5'-phosphate(2-) | cytosol | 2.7.1.35 | GMF75922.1 | -
Pyridoxine 5-phosphate:oxygen oxidoreductase (1.4.3.5) | dioxygen + pyridoxine 5'-phosphate(2-) => hydrogen peroxide + pyridoxal 5'-phosphate(2-) | cytosol | 1.4.3.5 | GMF76794.1 | -
ATP:D-galactose 1-phosphotransferase (2.7.1.6) | ATP(4-) + D-galactopyranose => ADP(3-) + alpha-D-galactose 1-phosphate(2-) + H+ | cytosol | 2.7.1.6 | GMF71108.1 | -
P1.P4-bis(5'-adenosyl)-tetraphosphate nucleotidebisphosphohydrolase (3.6.1.41) | P(1),P(4)-bis(5'-adenosyl) tetraphosphate(4-) + H2O => 2 ADP(3-) + 2 H+ | cytosol | 3.6.1.41, 3.6.1.29 | GMF73773.1 | -
artificial | 0.954 dATP(4-) + 0.636 dCTP(4-) + 0.636 dGTP(4-) + 0.954 dTTP(4-) + H2O + 3.179 H+ => DNA 1 g + 3.179 diphosphate(3-) | cytosol | - | - | -
O-phospho-L-homoserine phosphate-lyase (adding water L-threonine-forming) (4.2.3.1) | H2O + O-phosphonato-L-homoserine(2-) => phosphate + L-threonine zwitterion | cytosol | 4.2.3.1 | GMF79838.1 | -
L-threonine ammonia-lyase (4.3.1.17|4.3.1.19) | L-threonine zwitterion => 2-oxobutanoate + ammonium | cytosol | - | GMF72370.1 | -
xanthosine 5'-phosphate phosphohydrolase (3.1.3.5) | H2O + 5'-xanthylate(2-) => phosphate + xanthosine | cytosol | 3.1.3.5 | GMF67559.1 | -
(3.6.1.15) | dCTP(4-) + H2O => dCDP(3-) + H+ + phosphate | cytosol | 3.6.1.15 | GMF70838.1 | -
dCTP:uridine 5'-phosphotransferase (2.7.1.48) | dCTP(4-) + uridine => dCDP(3-) + H+ + UMP(2-) | cytosol | 2.7.1.48 | GMF67321.1 | -
dTTP:uridine 5'-phosphotransferase (2.7.1.48) | dTTP(4-) + uridine => dTDP(3-) + H+ + UMP(2-) | cytosol | 2.7.1.48 | GMF67321.1 | -
dTTP nucleotidohydrolase (3.6.1.5) | dTTP(4-) + H2O => dTDP(3-) + H+ + phosphate | cytosol | 3.6.1.5 | GMF70608.1 | -
dTTP diphosphohydrolase (3.6.1.9) | dTTP(4-) + H2O => dTMP(2-) + H+ + diphosphate(3-) | cytosol | 3.6.1.9 | GMF81520.1 | -
sterol estarase (3.1.1.13) | ergosterol ester + H2O => ergosterol + fatty acid | cytosol | - | GMF75722.1 | -
pimeloyl-[acyl-carrier protein] methyl ester hydrolase (3.1.1.85) | H2O + pimelate-methylester-[acp] => methanol + pimeloyl-[acp] | cytosol | 3.1.1.85 | - | -
methanol:hydrogen-peroxide oxidoreductase (1.11.1.6|1.11.1.7|1.11.1.21) | hydrogen peroxide + methanol => formaldehyde + 2 H2O | cytosol | 1.11.1.6, 1.11.1.7, 1.11.1.21 | GMF78201.1 | -
Methanol:oxygen oxidereductase (1.1.3.13) | methanol + dioxygen => formaldehyde + hydrogen peroxide | cytosol | - | GMF68293.1 | -